Pathway: Lipopolysaccharide biosynthesis - Cellvibrio sp. PSBB023
KEGG pathway ceb00540
Organism: Cellvibrio sp. PSBB023 (Prokaryotes > Bacteria > other Gammaproteobacteria > Cellvibrio)
Derived from the reference map by orthology, which does not show that the pathway is active here.
Class: Metabolism > Glycan biosynthesis and metabolism

KDO2-lipid A biosynthesis, Raetz pathway, LpxL-LpxM type (module M00060, partly present):
(1) UDP-N-acetyl-alpha-D-glucosamine => UDP-3-O-(3-hydroxytetradecanoyl)-N-acetylglucosamine. (3R)-3-Hydroxytetradecanoyl-[acyl-carrier protein] + UDP-N-acetyl-alpha-D-glucosamine <=> Acyl-carrier protein + UDP-3-O-(3-hydroxytetradecanoyl)-N-acetylglucosamine (R04567, EC 2.3.1.129). Catalysed by UDP-N-acetylglucosamine acyltransferase: B0D95_01705.
(2) UDP-3-O-(3-hydroxytetradecanoyl)-N-acetylglucosamine => UDP-3-O-(3-hydroxytetradecanoyl)-D-glucosamine. UDP-3-O-(3-hydroxytetradecanoyl)-N-acetylglucosamine + H2O <=> UDP-3-O-(3-hydroxytetradecanoyl)-D-glucosamine + Acetate (R04587, EC 3.5.1.108). Catalysed by UDP-3-O-[3-hydroxymyristoyl] N-acetylglucosamine deacetylase: B0D95_10560.
(3) UDP-3-O-(3-hydroxytetradecanoyl)-D-glucosamine => UDP-2,3-bis(3-hydroxytetradecanoyl)glucosamine. UDP-3-O-(3-hydroxytetradecanoyl)-D-glucosamine + (3R)-3-Hydroxytetradecanoyl-[acyl-carrier protein] <=> UDP-2,3-bis(3-hydroxytetradecanoyl)glucosamine + Acyl-carrier protein (R04550, EC 2.3.1.191). Catalysed by UDP-3-O-[3-hydroxymyristoyl] glucosamine N-acyltransferase: B0D95_01695.
(4) UDP-2,3-bis(3-hydroxytetradecanoyl)glucosamine => Lipid X. UDP-2,3-bis(3-hydroxytetradecanoyl)glucosamine + H2O <=> UMP + Lipid X (R04549, EC 3.6.1.54). Catalysed by UDP-2,3-diacylglucosamine hydrolase: B0D95_05415.
(5) UDP-2,3-bis(3-hydroxytetradecanoyl)glucosamine + Lipid X => Lipid A disaccharide. UDP-2,3-bis(3-hydroxytetradecanoyl)glucosamine + Lipid X <=> UDP + Lipid A disaccharide (R04606, EC 2.4.1.182). Catalysed by lipid-A-disaccharide synthase: B0D95_01710.
(6) Lipid A disaccharide => 2,3,2'3'-Tetrakis(3-hydroxytetradecanoyl)-D-glucosaminyl-1,6-beta-D-glucosamine 1,4'-bisphosphate. ATP + Lipid A disaccharide <=> ADP + 2,3,2'3'-Tetrakis(3-hydroxytetradecanoyl)-D-glucosaminyl-1,6-beta-D-glucosamine 1,4'-bisphosphate (R04657, EC 2.7.1.130). Catalysed by tetraacyldisaccharide 4'-kinase: B0D95_02970.
(7) 2,3,2'3'-Tetrakis(3-hydroxytetradecanoyl)-D-glucosaminyl-1,6-beta-D-glucosamine 1,4'-bisphosphate => 3-Deoxy-D-manno-octulosonyl-lipid IV(A). 2,3,2'3'-Tetrakis(3-hydroxytetradecanoyl)-D-glucosaminyl-1,6-beta-D-glucosamine 1,4'-bisphosphate + CMP-3-deoxy-D-manno-octulosonate <=> 3-Deoxy-D-manno-octulosonyl-lipid IV(A) + CMP (R04658, EC 2.4.99.12). Catalysed by 3-deoxy-D-manno-octulosonic-acid transferase: B0D95_01445.
(8) 3-Deoxy-D-manno-octulosonyl-lipid IV(A) => KDO2-lipid IVA. 3-Deoxy-D-manno-octulosonyl-lipid IV(A) + CMP-3-deoxy-D-manno-octulosonate <=> KDO2-lipid IVA + CMP (R05074, EC 2.4.99.13). Catalysed by 3-deoxy-D-manno-octulosonic-acid transferase: B0D95_01445.
(9) KDO2-lipid IVA => Lauroyl-KDO2-lipid IV(A). Reaction R05146. No gene is listed for this step.
(10) Lauroyl-KDO2-lipid IV(A) => KDO2-lipid A. Reaction R05075. No gene is listed for this step.

Further reactions:
- 1-Dephospho-KDO2-lipid A => 1-PEtN-KDO2-lipid A. Phosphatidylethanolamine + 1-Dephospho-KDO2-lipid A <=> Diacylglycerol + 1-PEtN-KDO2-lipid A (R12202, EC 2.7.8.43). Catalysed by lipid A ethanolaminephosphotransferase: B0D95_09490.
- KDO2-lipid A => KDO2-lipid A 1-(2-aminoethyl diphosphate). Phosphatidylethanolamine + KDO2-lipid A <=> Diacylglycerol + KDO2-lipid A 1-(2-aminoethyl diphosphate) (R11555, EC 2.7.8.43). Catalysed by lipid A ethanolaminephosphotransferase: B0D95_09490.
- KDO2-lipid A 1-(2-aminoethyl diphosphate) => KDO2-lipid A 1,4'-bis(2-aminoethyl diphosphate). Phosphatidylethanolamine + KDO2-lipid A 1-(2-aminoethyl diphosphate) <=> Diacylglycerol + KDO2-lipid A 1,4'-bis(2-aminoethyl diphosphate) (R11557, EC 2.7.8.43). Catalysed by lipid A ethanolaminephosphotransferase: B0D95_09490.
- KDO2-lipid A => (S)-2-Hydroxymyristate-modified lipid A. KDO2-lipid A + 2-Oxoglutarate + Oxygen <=> (S)-2-Hydroxymyristate-modified lipid A + Succinate + CO2 (R12210, EC 1.14.11.-). Catalysed by beta-hydroxylase: B0D95_20125, B0D95_20130.
- 3-Deoxy-D-manno-octulosonyl-lipid IV(A) + CMP-3-deoxy-D-manno-octulosonate <=> Di[3-deoxy-D-manno-octulosonyl]-lipid IV(A) + CMP (R06285, EC 2.4.99.13). Catalysed by 3-deoxy-D-manno-octulosonic-acid transferase: B0D95_01445.

Other genes on the map:
- B0D95_07655: lipid
- B0D95_14270: lipid
- B0D95_15155: lipid
- B0D95_01965: lipopolysaccharide heptosyltransferase I [K02841; EC 2.4.99.23]
- B0D95_16965: lipopolysaccharide heptosyltransferase II [K02843; EC 2.4.99.24]
- B0D95_16970: lipopolysaccharide core heptose(I) kinase RfaP [K02844; EC 2.4.1.-]
